76857.9 (emmamglass/PATHGENN): Histidine metabolism
Organism: Fusobacterium polymorphum
6 reactions and 7 genes.
The model file names no subsystems; reactions are grouped by the subsystem or pathway that their identifiers have in BiGG, VMH, KEGG or MetaCyc, so a group may be only a fragment of its pathway.
The model names genes by KEGG entries, such as fhw:RN87_07215. These are probably homologs, not this organism's own genes.

reaction | equation | compartment | EC | gene rule | PMID
rxn00867_c: L-Histidine Ammonia-Lyase (Urocanate-Forming) | L-Histidine → Urocanate + NH3 | cytosol | 4.3.1.3 | fhw:RN87_07215 | -
rxn02085_c: 4,5-Dihydro-4-oxo-5-imidazolepropanoate hydro-lyase | 4-Imidazolone-5-propanoate ⇌ H2O + Urocanate | cytosol | 4.2.1.49 | fpd:CTM68_02080 | -
rxn01641_c: 5-Formiminotetrahydrofolate:L-glutamate N-formiminotransferase | 5-Formiminotetrahydrofolate + L-Glutamate ⇌ N-Formimino-L-glutamate + Tetrahydrofolate | cytosol | 2.1.2.5 | acf:AciM339_1462 or fpei:C4N17_03035 | -
rxn01639_c: N-Formimino-L-glutamate formiminohydrolase | Formamide + L-Glutamate → N-Formimino-L-glutamate + H2O | cytosol | 3.5.3.8 | fnc:HMPREF0946_00142 | -
rxn32516_c: Imidazole acetaldehyde:NAD+ oxidoreductase | Imidazole acetaldehyde + H2O + NAD ⇌ 4-Imidazoleacetate + NADH + 2 H+ | cytosol | 1.2.1.3 | fhw:RN87_05310 | -
rxn01642_c: 4-imidazolone-5-propanoate amidohydrolase | H2O + 4-Imidazolone-5-propanoate → N-Formimino-L-glutamate | cytosol | 3.5.2.7 | fpei:C4N17_03030 | -